Path2Models BMID000000140978: Lysine biosynthesis
Organism: Aster yellows witches'-broom phytoplasma (strain AYWB)
1 reaction and 1 gene.
The model assigns no subsystems; reactions are grouped by the KEGG pathway of their KEGG reaction, so a group may be only a fragment of its pathway. Arrows are two-way because the pipeline did not curate directions.

- succinate(2-) + (2S,6S)-2,6-diaminopimelic acid dizwitterion <=> N-(3-carboxylatopropionyl)-LL-2,6-diaminopimelate(2-) + H2O in the intracellular. N-Succinyl-LL-2,6-diaminoheptanedioate amidohydrolase (EC 3.5.1.18), encoded by AYWB_431.